One subsystem of Phycisphaera-mikurensis (paromita98/RECONSTRUCTION-OF-GENOME-SCALE-METABOLIC-MODEL), a genome-scale metabolic model of Phycisphaera mikurensis: 3 reactions.

1. Geranylgeranyl-diphosphate:geranylgeranyl-diphosphate geranylgeranyltransferase, EC 2.5.1.32
   2 Geranylgeranyl diphosphate => H+ + PPi + Prephytoene diphosphate  (cytosol)

2. prephytoene diphosphate:geranylgeranyl-diphosphate geranylgeranyltransferase, EC 2.5.1.32
   Prephytoene diphosphate => H+ + PPi + 15-cis-Phytoene  (cytosol)

3. prephytoene diphosphate:geranylgeranyl-diphosphate geranylgeranyltransferase, EC 2.5.1.32
   Prephytoene diphosphate => H+ + PPi + Phytoene  (cytosol)

Subsystem: trans-lycopene biosynthesis II (oxygenic phototrophs and green sulfur bacteria)